Cardiolipin Biosynthesis CL(18:1(9Z)/20:3(11Z,14Z,17Z)/20:3(11Z,14Z,17Z)/16:0) (SMP0654270)

Organism: Rattus norvegicus
Category: Metabolite Pathway / Metabolic
Propagated by homology from SMP0215452

Description:
Cardiolipin (CL) is an important component of the inner mitochondrial membrane where it constitutes about 20% of the total lipid composition. It is essential for the optimal function of numerous enzymes that are involved in mitochondrial energy metabolism (Wikipedia). Cardiolipin biosynthesis occurs mainly in the mitochondria, but there also exists an alternative synthesis route for CDP-diacylglycerol that takes place in the endoplasmic reticulum. This second route may supplement this pathway. All membrane-localized enzymes are coloured dark green in the image. First, dihydroxyacetone phosphate (or glycerone phosphate) from glycolysis is used by the cytosolic enzyme glycerol-3-phosphate dehydrogenase [NAD(+)] to synthesize sn-glycerol 3-phosphate. Second, the mitochondrial outer membrane enzyme glycerol-3-phosphate acyltransferase esterifies an acyl-group to the sn-1 position of sn-glycerol 3-phosphate to form 1-acyl-sn-glycerol 3-phosphate (lysophosphatidic acid or LPA). Third, the enzyme 1-acyl-sn-glycerol-3-phosphate acyltransferase converts LPA into phosphatidic acid (PA or 1,2-diacyl-sn-glycerol 3-phosphate) by esterifying an acyl-group to the sn-2 position of the glycerol backbone. PA is then transferred to the inner mitochondrial membrane to continue cardiolipin synthesis. Fourth, magnesium-dependent phosphatidate cytidylyltransferase catalyzes the conversion of PA into CDP-diacylglycerol. Fifth, CDP-diacylglycerol--glycerol-3-phosphate 3-phosphatidyltransferase synthesizes phosphatidylglycerophosphate (PGP). Sixth, phosphatidylglycerophosphatase and protein-tyrosine phosphatase dephosphorylates PGP to form phosphatidylglycerol (PG). Last, cardiolipin synthase catalyzes the synthesis of cardiolipin by transferring a phosphatidyl group from a second CDP-diacylglycerol to PG. It requires a divalent metal cation cofactor.

References:
PMID 15057822, PMID 22673903, PMID 15489334, PMID 15632090